Exchange and demand reactions in Pseudomonas aeruginosa
Subsystem of Pseudomonas_aeruginosa_F22031_SEED_model (liaochen1988/Source_code_for_Pseudomonas_Metabolomics_Paper), a genome-scale metabolic model of Pseudomonas aeruginosa. It holds 93 reactions.

Boundary reactions, extracellular_0, both ways: H+; Fumarate; Urea; Succinate; L-methionine R-oxide; Pb; Glycine; PPi; Salicin; L-Proline; Na+; Cd2+; Cbl; L-Lysine; Cadaverine; GLUM; D-Fructose; H2O; L-Glutamate; Ubiquinone-8; Ubiquinol-8; Cu2+; Glycerol-3-phosphate; D-Mannitol; (R)-3-Hydroxybutanoate; NH3; L-Arginine; Ornithine; hexanesulfonate; Malonate; Maltose; Nicotinamide ribonucleotide; Glycerol; GABA; L-Methionine; Zn2+; Palmitate; L-Histidine; Sucrose; ethanesulfonate; Dulcose; Taurine; D-Serine; Spermidine; L-Serine; D-Methionine; N-Acetyl-D-glucosamine; L-Alanine; Ursin; Putrescine; XAN; Allantoin; Sorbitol; D-Alanine; Cytosine; Mg; K+; D-Mannose; Thiamin; L-Lactate; Isethionate; butanesulfonate; Phosphate; L-Tryptophan; Sulfate; fe3; Myristic acid; Mn2+; Co2+; L-Methionine S-oxide; Hg2+; Aminoethanol; L-Cysteate; D-Glucose; MOPS; TRHL; HYXN; Sulfoacetate; H2S2O3; L-Tyrosine; O2; Choline; methanesulfonate; Uracil; ocdca; L-Phenylalanine; L-Malate; CO2; Cl-; Ca2+; 4-Hydroxy-benzylalcohol.
Boundary reactions, cytosol_0, both ways: glycogen(n-1); Biomass.